Biosynthesis of nucleotide sugars - Salmonella enterica subsp. enterica serovar Typhimurium ST4/74
KEGG pathway seb01250
Organism: Salmonella enterica subsp. enterica serovar Typhimurium ST4/74 (Prokaryotes > Bacteria > Enterobacteria > Salmonella)
Projected from a reference pathway through KEGG orthologs, so not all of it need apply to this organism.
Class: Pathway map

UDP-MurNAc biosynthesis, Fru-6P => UDP-MurNAc (module M00995, complete in this genome)
1. D-Fructose 6-phosphate => D-Glucosamine 6-phosphate. L-Glutamine + D-Fructose 6-phosphate <=> L-Glutamate + D-Glucosamine 6-phosphate (R00768, EC 2.6.1.16). Catalysed by glutamine---fructose-6-phosphate transaminase (isomerizing): glmS (STM474_4040).
2. D-Glucosamine 6-phosphate => alpha-D-Glucosamine 1-phosphate. alpha-D-Glucosamine 1-phosphate <=> D-Glucosamine 6-phosphate (R02060, EC 5.4.2.10). Catalysed by phosphoglucosamine mutase: glmM (STM474_3452).
3. alpha-D-Glucosamine 1-phosphate => N-Acetyl-alpha-D-glucosamine 1-phosphate. Acetyl-CoA + alpha-D-Glucosamine 1-phosphate <=> CoA + N-Acetyl-alpha-D-glucosamine 1-phosphate (R05332, EC 2.3.1.157). Catalysed by bifunctional UDP-N-acetylglucosamine pyrophosphorylase / glucosamine-1-phosphate N-acetyltransferase: glmU (STM474_4041).
4. N-Acetyl-alpha-D-glucosamine 1-phosphate => UDP-N-acetyl-alpha-D-glucosamine. UTP + N-Acetyl-alpha-D-glucosamine 1-phosphate <=> Diphosphate + UDP-N-acetyl-alpha-D-glucosamine (R00416, EC 2.7.7.23). Catalysed by bifunctional UDP-N-acetylglucosamine pyrophosphorylase / glucosamine-1-phosphate N-acetyltransferase: glmU.
5. UDP-N-acetyl-alpha-D-glucosamine => UDP-N-acetyl-3-(1-carboxyvinyl)-D-glucosamine. Phosphoenolpyruvate + UDP-N-acetyl-alpha-D-glucosamine <=> UDP-N-acetyl-3-(1-carboxyvinyl)-D-glucosamine + Orthophosphate (R00660, EC 2.5.1.7). Catalysed by UDP-N-acetylglucosamine 1-carboxyvinyltransferase: murA (STM474_3467).
6. UDP-N-acetyl-3-(1-carboxyvinyl)-D-glucosamine => UDP-N-acetylmuramate. UDP-N-acetylmuramate + NAD+ <=> UDP-N-acetyl-3-(1-carboxyvinyl)-D-glucosamine + NADH + H+ (R03191, EC 1.3.1.98). Catalysed by UDP-N-acetylmuramate dehydrogenase: murB (STM474_4321). Alternatively: UDP-N-acetylmuramate + NADP+ <=> UDP-N-acetyl-3-(1-carboxyvinyl)-D-glucosamine + NADPH + H+ (R03192, EC 1.3.1.98). Catalysed by UDP-N-acetylmuramate dehydrogenase: murB.

ADP-LDmanHep biosynthesis, sedoheptulose-7P => ADP-LDmanHep (module M00064, complete in this genome)
1. Sedoheptulose 7-phosphate <=> D-glycero-beta-D-manno-Heptose 7-phosphate (R05645, EC 5.3.1.28). Catalysed by D-sedoheptulose 7-phosphate isomerase: gmhA (STM474_0325).
2. D-glycero-beta-D-manno-Heptose 7-phosphate => D-glycero-beta-D-manno-Heptose 1,7-bisphosphate. ATP + D-glycero-beta-D-manno-Heptose 7-phosphate <=> ADP + D-glycero-beta-D-manno-Heptose 1,7-bisphosphate (R05646, EC 2.7.1.167). Catalysed by D-beta-D-heptose 7-phosphate kinase / D-beta-D-heptose 1-phosphate adenosyltransferase: rfaE (STM474_3354).
3. D-glycero-beta-D-manno-Heptose 1,7-bisphosphate => D-glycero-beta-D-manno-Heptose 1-phosphate. D-glycero-beta-D-manno-Heptose 1,7-bisphosphate + H2O <=> D-glycero-beta-D-manno-Heptose 1-phosphate + Orthophosphate (R05647, EC 3.1.3.82). Catalysed by D-glycero-D-manno-heptose 1,7-bisphosphate phosphatase: yaeD (STM474_0257).
4. D-glycero-beta-D-manno-Heptose 1-phosphate => ADP-D-glycero-beta-D-manno-heptose. ATP + D-glycero-beta-D-manno-Heptose 1-phosphate <=> Diphosphate + ADP-D-glycero-beta-D-manno-heptose (R05644, EC 2.7.7.70). Catalysed by D-beta-D-heptose 7-phosphate kinase / D-beta-D-heptose 1-phosphate adenosyltransferase: rfaE.
5. ADP-D-glycero-beta-D-manno-heptose <=> ADP-L-glycero-beta-D-manno-heptose (R05176, EC 5.1.3.20). Catalysed by ADP-L-glycero-D-manno-heptose 6-epimerase: rfaD (STM474_3883).

CDP-Abe biosynthesis, Glc-1P => CDP-Abe (module M01030, complete in this genome)
1. D-Glucose 1-phosphate => CDP-glucose. CTP + D-Glucose 1-phosphate <=> Diphosphate + CDP-glucose (R00956, EC 2.7.7.33). Catalysed by glucose-1-phosphate cytidylyltransferase: rfbF (STM474_2177).
2. CDP-glucose => CDP-4-dehydro-6-deoxy-D-glucose. CDP-glucose <=> CDP-4-dehydro-6-deoxy-D-glucose + H2O (R02426, EC 4.2.1.45). Catalysed by CDP-glucose 4,6-dehydratase: rfbG (STM474_2176).
3. CDP-4-dehydro-6-deoxy-D-glucose => CDP-4-dehydro-3,6-dideoxy-D-glucose. CDP-4-dehydro-3,6-dideoxy-D-glucose + NAD+ + H2O <=> CDP-4-dehydro-6-deoxy-D-glucose + NADH + H+ (R03391, EC 1.17.1.1). Catalysed by CDP-4-dehydro-6-deoxyglucose reductase, E3: rfbI (STM474_2178); CDP-4-dehydro-6-deoxyglucose reductase, E1: rfbH (STM474_2175). Alternatively: CDP-4-dehydro-3,6-dideoxy-D-glucose + NADP+ + H2O <=> CDP-4-dehydro-6-deoxy-D-glucose + NADPH + H+ (R03392, EC 1.17.1.1). Catalysed by CDP-4-dehydro-6-deoxyglucose reductase, E3: rfbI; CDP-4-dehydro-6-deoxyglucose reductase, E1: rfbH.
4. CDP-4-dehydro-3,6-dideoxy-D-glucose => CDP-abequose. CDP-4-dehydro-3,6-dideoxy-D-glucose + NADPH + H+ <=> CDP-abequose + NADP+ (R08711, EC 1.1.1.341). Catalysed by CDP-abequose synthase: rfbJ (STM474_2174).

CMP-KDO biosynthesis, ribulose-5P => CMP-KDO (module M00063, complete in this genome)
1. D-Ribulose 5-phosphate => D-Arabinose 5-phosphate. D-Arabinose 5-phosphate <=> D-Ribulose 5-phosphate (R01530, EC 5.3.1.13). Catalysed by arabinose-5-phosphate isomerase: yrbH (STM474_3475).
2. D-Arabinose 5-phosphate => 3-Deoxy-D-manno-octulosonate 8-phosphate. 3-Deoxy-D-manno-octulosonate 8-phosphate + Orthophosphate <=> Phosphoenolpyruvate + D-Arabinose 5-phosphate + H2O (R03254, EC 2.5.1.55). Catalysed by 2-dehydro-3-deoxyphosphooctonate aldolase (KDO 8-P synthase): kdsA (STM474_1789).
3. 3-Deoxy-D-manno-octulosonate 8-phosphate => 3-Deoxy-D-manno-octulosonate. 3-Deoxy-D-manno-octulosonate 8-phosphate + H2O <=> 3-Deoxy-D-manno-octulosonate + Orthophosphate (R03350, EC 3.1.3.45). Catalysed by 3-deoxy-D-manno-octulosonate 8-phosphate phosphatase (KDO 8-P phosphatase): yrbI (STM474_3476).
4. 3-Deoxy-D-manno-octulosonate => CMP-3-deoxy-D-manno-octulosonate. CTP + 3-Deoxy-D-manno-octulosonate <=> Diphosphate + CMP-3-deoxy-D-manno-octulosonate (R03351, EC 2.7.7.38). Catalysed by 3-deoxy-manno-octulosonate cytidylyltransferase (CMP-KDO synthetase): kdsB (STM474_0974).

Und-P-alpha-L-Ara4N biosynthesis, UDP-Glc => UDP-L-Ara4FN => Und-P-alpha-L-Ara4N (module M00761, complete in this genome)
1. UDP-glucose => UDP-glucuronate. UDP-glucose + H2O + 2 NAD+ <=> UDP-glucuronate + 2 NADH + 2 H+ (R00286, EC 1.1.1.22). Catalysed by UDPglucose 6-dehydrogenase: udg (STM474_2165).
2. UDP-glucuronate => UDP-L-Ara4O. UDP-glucuronate + NAD+ <=> UDP-L-Ara4O + CO2 + NADH + H+ (R07658, EC 1.1.1.305). Catalysed by UDP-4-amino-4-deoxy-L-arabinose formyltransferase / UDP-glucuronic acid dehydrogenase (UDP-4-keto-hexauronic acid decarboxylating): yfbG (STM474_2395).
3. UDP-L-Ara4O => UDP-L-Ara4N. UDP-L-Ara4O + L-Glutamate <=> UDP-L-Ara4N + 2-Oxoglutarate (R07659, EC 2.6.1.87). Catalysed by UDP-4-amino-4-deoxy-L-arabinose-oxoglutarate aminotransferase: yfbE (STM474_2393).
4. UDP-L-Ara4N => UDP-L-Ara4FN. 10-Formyltetrahydrofolate + UDP-L-Ara4N <=> Tetrahydrofolate + UDP-L-Ara4FN (R07660, EC 2.1.2.13). Catalysed by UDP-4-amino-4-deoxy-L-arabinose formyltransferase / UDP-glucuronic acid dehydrogenase (UDP-4-keto-hexauronic acid decarboxylating): yfbG.
5. UDP-L-Ara4FN => Undecaprenyl phosphate alpha-L-Ara4FN. UDP-L-Ara4FN + di-trans,poly-cis-Undecaprenyl phosphate <=> Undecaprenyl phosphate alpha-L-Ara4FN + UDP (R07661, EC 2.4.2.53). Catalysed by undecaprenyl-phosphate 4-deoxy-4-formamido-L-arabinose transferase: pmrF (STM474_2394).
6. Undecaprenyl phosphate alpha-L-Ara4FN => Undecaprenyl phosphate alpha-L-Ara4N. Undecaprenyl phosphate alpha-L-Ara4FN + H2O <=> Undecaprenyl phosphate alpha-L-Ara4N + Formate (R07662, EC 3.5.1.-). Catalysed by undecaprenyl phosphate-alpha-L-ara4FN deformylase: STM474_2396.

dTDP-L-Rha biosynthesis, Glc-1P => dTDP-L-Rha (module M00793, complete in this genome)
1. D-Glucose 1-phosphate => dTDP-glucose. dTTP + D-Glucose 1-phosphate <=> Diphosphate + dTDP-glucose (R02328, EC 2.7.7.24). Catalysed by glucose-1-phosphate thymidylyltransferase: rfbA (STM474_2180).
2. dTDP-glucose => dTDP-4-oxo-6-deoxy-D-glucose. dTDP-glucose <=> dTDP-4-oxo-6-deoxy-D-glucose + H2O (R06513, EC 4.2.1.46). Catalysed by dTDP-glucose 4,6-dehydratase: rfbB (STM474_2182), rffG (STM474_4100).
3. dTDP-4-oxo-6-deoxy-D-glucose <=> dTDP-4-dehydro-beta-L-rhamnose (R06514, EC 5.1.3.13). Catalysed by dTDP-4-dehydrorhamnose 3,5-epimerase: rfbC (STM474_2179).
4. dTDP-4-dehydro-beta-L-rhamnose => dTDP-L-rhamnose. dTDP-L-rhamnose + NADP+ <=> dTDP-4-dehydro-beta-L-rhamnose + NADPH + H+ (R02777, EC 1.1.1.133). Catalysed by dTDP-4-dehydrorhamnose reductase: rfbD (STM474_2181).

dTDP-D-Fuc4NAc biosynthesis, Glc-1P => dTDP-D-Fuc4NAc (module M01025, complete in this genome)
1. D-Glucose 1-phosphate => dTDP-glucose. Reaction R02328 (rfbA), as in step 1 of module M00793.
2. dTDP-glucose => dTDP-4-oxo-6-deoxy-D-glucose. Reaction R06513 (rfbB, rffG), as in step 2 of module M00793.
3. dTDP-4-oxo-6-deoxy-D-glucose => dTDP-4-amino-4,6-dideoxy-D-galactose. dTDP-4-amino-4,6-dideoxy-D-galactose + 2-Oxoglutarate <=> dTDP-4-oxo-6-deoxy-D-glucose + L-Glutamate (R04438, EC 2.6.1.59). Catalysed by dTDP-4-amino-4,6-dideoxygalactose transaminase: wecE (STM474_4103).
4. dTDP-4-amino-4,6-dideoxy-D-galactose => dTDP-4-acetamido-4,6-dideoxy-alpha-D-galactose. Acetyl-CoA + dTDP-4-amino-4,6-dideoxy-D-galactose <=> CoA + dTDP-4-acetamido-4,6-dideoxy-alpha-D-galactose (R10142, EC 2.3.1.210). Catalysed by dTDP-4-amino-4,6-dideoxy-D-galactose acyltransferase: wecD (STM474_4102).

UDP-Glc biosynthesis, Glc => UDP-Glc (module M00549, complete in this genome)
1. alpha-D-Glucose => alpha-D-Glucose 6-phosphate. ATP + alpha-D-Glucose <=> ADP + alpha-D-Glucose 6-phosphate (R01786, EC 2.7.1.2). Catalysed by glucokinase: glk (STM474_2504).
2. alpha-D-Glucose 6-phosphate => D-Glucose 1-phosphate. D-Glucose 1-phosphate <=> alpha-D-Glucose 6-phosphate (R00959, EC 5.4.2.2). Catalysed by phosphoglucomutase: pgm (STM474_0719).
3. D-Glucose 1-phosphate => UDP-glucose. UTP + D-Glucose 1-phosphate <=> Diphosphate + UDP-glucose (R00289, EC 2.7.7.9). Catalysed by UTP--glucose-1-phosphate uridylyltransferase: galU (STM474_1769), galF (STM474_2183).

GDP-Man biosynthesis, Fru-6P => GDP-Man (module M01000, complete in this genome)
1. D-Fructose 6-phosphate <=> D-Mannose 6-phosphate. D-Mannose 6-phosphate <=> D-Fructose 6-phosphate (R00772, EC 5.3.1.8). Catalysed by mannose-6-phosphate isomerase: manA (STM474_1474).
2. D-Mannose 6-phosphate <=> D-Mannose 1-phosphate (R01818, EC 5.4.2.8). Catalysed by phosphomannomutase: rfbK (STM474_2168), cpsG (STM474_2189).
3. D-Mannose 1-phosphate => GDP-mannose. GTP + D-Mannose 1-phosphate <=> Diphosphate + GDP-mannose (R00885, EC 2.7.7.13). Catalysed by mannose-1-phosphate guanylyltransferase: rfbM (STM474_2169), manC (STM474_2190).

UDP-Gal biosynthesis, Gal => UDP-Gal (module M00554, complete in this genome)
1. alpha-D-Galactose => alpha-D-Galactose 1-phosphate. ATP + alpha-D-Galactose <=> ADP + alpha-D-Galactose 1-phosphate (R01092, EC 2.7.1.6). Catalysed by galactokinase: galK (STM474_0799).
2. alpha-D-Galactose 1-phosphate => UDP-alpha-D-galactose. UDP-glucose + alpha-D-Galactose 1-phosphate <=> D-Glucose 1-phosphate + UDP-alpha-D-galactose (R00955, EC 2.7.7.12). Catalysed by UDPglucose--hexose-1-phosphate uridylyltransferase: galT (STM474_0800).

GDP-L-Fuc biosynthesis, GDP-Man => GDP-L-Fuc (module M01016, complete in this genome)
1. GDP-mannose => GDP-4-dehydro-6-deoxy-D-mannose. GDP-mannose <=> GDP-4-dehydro-6-deoxy-D-mannose + H2O (R00888, EC 4.2.1.47). Catalysed by GDPmannose 4,6-dehydratase: gmd (STM474_2194).
2. GDP-4-dehydro-6-deoxy-D-mannose => GDP-L-fucose. GDP-L-fucose + NADP+ <=> GDP-4-dehydro-6-deoxy-D-mannose + NADPH + H+ (R05692, EC 1.1.1.271). Catalysed by GDP-L-fucose synthase: wcaG (STM474_2193).

UDP-ManNAcA biosynthesis, UDP-GlcNAc => UDP-ManNAcA (module M01014, complete in this genome)
1. UDP-N-acetyl-alpha-D-glucosamine <=> UDP-N-acetyl-D-mannosamine (R00420, EC 5.1.3.14). Catalysed by UDP-N-acetylglucosamine 2-epimerase (non-hydrolysing): wecB (STM474_4098).
2. UDP-N-acetyl-D-mannosamine => UDP-N-acetyl-D-mannosaminouronate. UDP-N-acetyl-D-mannosamine + 2 NAD+ + H2O <=> UDP-N-acetyl-D-mannosaminouronate + 2 NADH + 2 H+ (R03317, EC 1.1.1.336). Catalysed by UDP-N-acetyl-D-mannosaminuronic acid dehydrogenase: wecC (STM474_4099).

GDP-DDmanHep biosynthesis, sedoheptulose-7P => GDP-DDmanHep (module M01028, partly present)
1. Sedoheptulose 7-phosphate <=> D-glycero-alpha-D-manno-Heptose 7-phosphate (R09769, EC 5.3.1.28). Catalysed by D-sedoheptulose 7-phosphate isomerase: gmhA.
2. D-glycero-alpha-D-manno-Heptose 7-phosphate => D-glycero-alpha-D-manno-Heptose 1,7-bisphosphate. Reaction R09770. No gene is listed for this step.
3. D-glycero-alpha-D-manno-Heptose 1,7-bisphosphate => D-glycero-alpha-D-manno-Heptose 1-phosphate. D-glycero-alpha-D-manno-Heptose 1,7-bisphosphate + H2O <=> D-glycero-alpha-D-manno-Heptose 1-phosphate + Orthophosphate (R09771, EC 3.1.3.83). Catalysed by D-glycero-D-manno-heptose 1,7-bisphosphate phosphatase: yaeD.
4. D-glycero-alpha-D-manno-Heptose 1-phosphate => GDP-D-glycero-alpha-D-manno-heptose. Reaction R09772. No gene is listed for this step.

Further reactions
* 1,6-Anhydro-N-acetyl-beta-muramate => N-Acetylmuramic acid 6-phosphate. ATP + 1,6-Anhydro-N-acetyl-beta-muramate + H2O <=> ADP + N-Acetylmuramic acid 6-phosphate (R12755, EC 2.7.1.170). Catalysed by anhydro-N-acetylmuramic acid kinase: anmK (STM474_1453).
* UDP-glucose <=> UDP-alpha-D-galactose (R00291, EC 5.1.3.2). Catalysed by UDP-glucose 4-epimerase: galE (STM474_0801).
* D-Glucose 1-phosphate => ADP-glucose. ATP + D-Glucose 1-phosphate <=> Diphosphate + ADP-glucose (R00948, EC 2.7.7.27). Catalysed by glucose-1-phosphate adenylyltransferase: glgC (STM474_3703).
* alpha-D-Glucose 6-phosphate <=> D-Fructose 6-phosphate (R13199, EC 5.3.1.9). Catalysed by glucose-6-phosphate isomerase: pgi (STM474_4415).
* D-Fructose => D-Fructose 6-phosphate. ATP + D-Fructose <=> ADP + D-Fructose 6-phosphate (R00760, EC 2.7.1.4). Catalysed by fructokinase: yajF (STM474_0410).

Modules complete in this genome
* CMP-KDO biosynthesis, ribulose-5P => CMP-KDO (M00063)
* ADP-LDmanHep biosynthesis, sedoheptulose-7P => ADP-LDmanHep (M00064)
* UDP-Glc biosynthesis, Glc => UDP-Glc (M00549)
* Und-P-alpha-L-Ara4N biosynthesis, UDP-Glc => UDP-L-Ara4FN => Und-P-alpha-L-Ara4N (M00761)
* UDP-Gal biosynthesis, Gal => UDP-Gal (M00554)
* dTDP-L-Rha biosynthesis, Glc-1P => dTDP-L-Rha (M00793)
* UDP-GlcNAc biosynthesis, prokaryotes, Fru-6P => UDP-GlcNAc (M00909)
* UDP-MurNAc biosynthesis, Fru-6P => UDP-MurNAc (M00995)
* GDP-L-Fuc biosynthesis, GDP-Man => GDP-L-Fuc (M01016)
* CDP-Abe biosynthesis, Glc-1P => CDP-Abe (M01030)
* UDP-ManNAcA biosynthesis, UDP-GlcNAc => UDP-ManNAcA (M01014)
* dTDP-D-Fuc4NAc biosynthesis, Glc-1P => dTDP-D-Fuc4NAc (M01025)
* GDP-Man biosynthesis, Fru-6P => GDP-Man (M01000)
